Galactose metabolism in Listeria monocytogenes SLCC 2540
Subsystem of AGORA 1.03 Listeria monocytogenes SLCC 2540, a genome-scale metabolic model of Listeria monocytogenes SLCC 2540. It holds 7 reactions and 6 genes.

- Galactitol 1-phosphate + NAD+ <-> H+ + NADH + D-Tagatose 6-phosphate in the cytosol. Galactitol-1-phosphate dehydrogenase (EC 1.1.1.251, 1.1.1.), encoded by 879089.6.peg.2706 or 879089.6.peg.511 or 879089.6.peg.2707.
- H2O + Lactose -> D-Galactose + D-glucose in the cytosol. b-galactosidase (EC 3.2.1.108, 3.2.1.23), no gene assigned.
- ATP + D-Galactose -> ADP + (2R,3R,4S,5R,6R)-3,4,5-trihydroxy-6-(hydroxymethyl)oxan-2-yl phosphate + H+ in the cytosol. Galactokinase, no gene assigned.
- (2R,3R,4S,5R,6R)-3,4,5-trihydroxy-6-(hydroxymethyl)oxan-2-yl phosphate + UDPglucose <-> D-Glucose 1-phosphate + UDP-D-galactose(2-) in the cytosol. UDPglucose-Hexose-1-Phosphate Uridylyltransferase (EC 2.7.7.12), no gene assigned.
- D-Glucose 1-phosphate + H+ + UTP <-> Diphosphate + UDPglucose in the cytosol. UTP-Glucose-1-Phosphate Uridylyltransferase, encoded by 879089.6.peg.1077.
- UDPglucose <-> UDP-D-galactose(2-) in the cytosol. UDPglucose 4-Epimerase (EC 5.1.3.2), encoded by 879089.6.peg.2513.
- D-Tagatose 1,6-biphosphate <-> Dihydroxyacetone phosphate + Glyceraldehyde 3-phosphate in the cytosol. Tagatose-bisphosphate aldolase (EC 4.1.2.40), encoded by 879089.6.peg.2229.